Cardiolipin Biosynthesis CL(18:4(6Z,9Z,12Z,15Z)/14:0/20:3(11Z,14Z,17Z)/18:1(9Z)) (SMP0659500)

Organism: Rattus norvegicus
Category: Metabolite Pathway / Metabolic
Propagated by homology from SMP0218967

Summary
Cardiolipin (CL) is an important component of the inner mitochondrial membrane where it constitutes about 20% of the total lipid composition. It is essential for the optimal function of numerous enzymes that are involved in mitochondrial energy metabolism (Wikipedia). Cardiolipin biosynthesis occurs mainly in the mitochondria, but there also exists an alternative synthesis route for CDP-diacylglycerol that takes place in the endoplasmic reticulum. This second route may supplement this pathway. All membrane-localized enzymes are coloured dark green in the image. First, dihydroxyacetone phosphate (or glycerone phosphate) from glycolysis is used by the cytosolic enzyme glycerol-3-phosphate dehydrogenase [NAD(+)] to synthesize sn-glycerol 3-phosphate. Second, the mitochondrial outer membrane enzyme glycerol-3-phosphate acyltransferase esterifies an acyl-group to the sn-1 position of sn-glycerol 3-phosphate to form 1-acyl-sn-glycerol 3-phosphate (lysophosphatidic acid or LPA). Third, the enzyme 1-acyl-sn-glycerol-3-phosphate acyltransferase converts LPA into phosphatidic acid (PA or 1,2-diacyl-sn-glycerol 3-phosphate) by esterifying an acyl-group to the sn-2 position of the glycerol backbone. PA is then transferred to the inner mitochondrial membrane to continue cardiolipin synthesis. Fourth, magnesium-dependent phosphatidate cytidylyltransferase catalyzes the conversion of PA into CDP-diacylglycerol. Fifth, CDP-diacylglycerol--glycerol-3-phosphate 3-phosphatidyltransferase synthesizes phosphatidylglycerophosphate (PGP). Sixth, phosphatidylglycerophosphatase and protein-tyrosine phosphatase dephosphorylates PGP to form phosphatidylglycerol (PG). Last, cardiolipin synthase catalyzes the synthesis of cardiolipin by transferring a phosphatidyl group from a second CDP-diacylglycerol to PG. It requires a divalent metal cation cofactor.

References
PMID 15057822, PMID 22673903, PMID 15489334, PMID 15632090